One subsystem of 74426.49 (emmamglass/PATHGENN), a genome-scale metabolic model of Collinsella aerofaciens: 12 reactions and 14 genes.
The model file names no subsystems; reactions are grouped by the subsystem or pathway that their identifiers have in BiGG, VMH, KEGG or MetaCyc, so a group may be only a fragment of its pathway.
The model names genes by KEGG entries, such as caer:CSV91_00490. These are probably homologs, not this organism's own genes.

- Imidazole acetaldehyde + H2O + NAD <-> 4-Imidazoleacetate + NADH + 2 H+ in the cytosol. Imidazole acetaldehyde:NAD+ oxidoreductase (EC 1.2.1.3), encoded by caer:CSV91_00490.
- ATP + PRPP -> PPi + H+ + Phosphoribosyl-ATP in the cytosol. Phosphoribosyladenosine Triphosphate:Pyrophosphate Phosphoribosyltransferase (EC 2.4.2.17), encoded by caer:CSV91_06660.
- Phosphoribosyl-ATP + H2O -> PPi + 2 H+ + Phosphoribosyl-AMP in the cytosol. Phosphoribosyl-Atp Pyrophosphatase (EC 3.6.1.31), encoded by caer:CSV91_06615.
- Phosphoribosyl-AMP + H2O <-> phosphoribosylformiminoaicar-phosphate in the cytosol. 1-(5-phospho-D-ribosyl)-AMP 1,6-hydrolase (EC 3.5.4.19), encoded by caer:CSV91_06625.
- phosphoribosylformiminoaicar-phosphate <-> phosphoribulosylformimino-AICAR-phosphate in the cytosol. 1-(5-Phosphoribosyl)-5-[(5-Phosphoribosylamino)Methylideneamino]Imidazole-4-Carboxamide Ketol-Isomerase (EC 5.3.1.16), encoded by caer:CSV91_06635.
- L-Glutamine + phosphoribulosylformimino-AICAR-phosphate -> L-Glutamate + H+ + D-erythro-imidazol-glycerol-phosphate + AICAR in the cytosol. GLUTAMIDOTRANS-RXN (EC 2.4.2.-, 4.1.3.-, 4.3.2.10), encoded by caer:CSV91_06640 or caer:CSV91_06630.
- imidazole acetol-phosphate + L-Glutamate <-> L-histidinol-phosphate + 2-Oxoglutarate in the cytosol. 5-Amino-2-oxopentanoate:2-oxoglutarate aminotransferase (EC 2.6.1.9), encoded by caer:CSV91_06650.
- H2O + L-histidinol-phosphate -> Phosphate + L-Histidinol in the cytosol. HISTIDPHOS-RXN (EC 3.1.3.15), encoded by caer:CSV91_06610 or plut:EI981_05815.
- L-Histidinol + NAD <-> NADH + H+ + L-Histidinal in the cytosol. Histidinol dehydrogenase (EC 1.1.1.23), encoded by caer:CSV91_06655 or tpi:TREPR_3204.
- L-Histidinal + H2O + NAD <-> L-Histidine + NADH + 2 H+ in the cytosol. Histidinal dehydrogenase (EC 1.1.1.23), encoded by caer:CSV91_06655 or tpi:TREPR_3204.
- 5-Formiminotetrahydrofolate + L-Glutamate <-> N-Formimino-L-glutamate + Tetrahydrofolate in the cytosol. 5-Formiminotetrahydrofolate:L-glutamate N-formiminotransferase (EC 2.1.2.5), encoded by ttz:FHG85_05330.
- D-erythro-imidazol-glycerol-phosphate -> H2O + imidazole acetol-phosphate in the cytosol. D-erythro-1-(Imidazol-4-yl)glycerol 3-phosphate hydro-lyase (EC 4.2.1.19), encoded by caer:CSV91_06645.

Subsystem: Histidine metabolism